1776383.0 (lanl/friendlyNets): Fructose and mannose metabolism
Organism: Clostridium sp. SN20
7 reactions and 11 genes.
The model file names no subsystems; reactions are grouped by the subsystem or pathway that their identifiers have in BiGG, VMH, KEGG or MetaCyc, so a group may be only a fragment of its pathway.

1. Protein-N(pai)-phosphohistidine:sugar N(pai)-phosphotransferase (rxn06578_c0), EC 2.7.1.69
   L-Sorbose + Protein N-pros-phosphohistidine <=> L-Sorbose 1P + Protein histidine  (cytosol)
   Genes: WP_268062313.1 or WP_268060811.1 or WP_268059594.1

2. ATP:D-fructose-1-phosphate 6-phosphotransferase (rxn01492_c0), EC 2.7.1.56
   ATP + D-fructose-1-phosphate => ADP + H+ + D-fructose-1,6-bisphosphate  (cytosol)
   Genes: WP_268063013.1 and WP_268059650.1

3. L-Fuculose-1-phosphate lactaldehyde-lyase (rxn01620_c0), EC 4.1.2.17
   L-Fuculose1-phosphate <=> L-Lactaldehyde + Glycerone-phosphate  (cytosol)
   Genes: WP_268061678.1

4. D-Fructose 1-phosphate D-glyceraldehyde-3-phosphate-lyase (rxn01870_c0), EC 4.1.2.13
   D-fructose-1-phosphate <=> D-Glyceraldehyde + Glycerone-phosphate  (cytosol)
   Genes: WP_268061355.1

5. D-Mannose 6-phosphate 1,6-phosphomutase (rxn01329_c0), EC 5.4.2.8
   D-mannose-6-phosphate <=> D-Mannose1-phosphate  (cytosol)
   Genes: WP_268059874.1 or WP_268061058.1

6. GTP:alpha-D-mannose-1-phosphate guanylyltransferase (rxn00641_c0), EC 2.7.7.13
   GTP + D-Mannose1-phosphate => GDP-mannose + PPi  (cytosol)
   Genes: WP_268061688.1 or WP_268061682.1

7. GDP:D-mannose-1-phosphate guanylyltransferase (rxn00640_c0), EC 2.7.7.22
   GDP + D-Mannose1-phosphate => Phosphate + GDP-mannose  (cytosol)
   Genes: WP_268061688.1 or WP_268061682.1